One subsystem of AGORA2 Salmonella enterica subsp enterica serovar Enteritidis str 58 6482, a genome-scale metabolic model of Salmonella enterica subsp enterica serovar Enteritidis str 58 6482, version 2.01: 35 reactions and 23 genes.

- Ethanolamine → Acetaldehyde + Ammonium in the cytosol. Ethanolamine ammonia-lyase (EC 4.3.1.7), encoded by SEEE6482_RS25340 or SEEE6482_RS25335.
- Acetyl-CoA + D-Glucosamine 1-phosphate → N-Acetyl-D-glucosamine 1-phosphate + CoA + H+ in the cytosol. glucosamine-1-phosphate N-acetyltransferase (EC 2.3.1.157), encoded by 1116476.3.3324_5_4.peg.
- ATP + Ammonium + Undecaprenyl-diphospho-N-acetylmuramoyl-(N-acetylglucosamine)-L-alanyl-D-glutamyl-L-lysyl-D-alanyl-D-alanine → ADP + H+ + phosphate + Undecaprenyl-diphospho-N-acetylmuramoyl-(N-acetylglucosamine)-L-alanyl-D-glutaminyl-L-lysyl-D-alanyl-D-alanine in the cytosol. glutamine synthetase (uaaAgld) (EC 6.3.1.2), encoded by SEEE6482_RS33010.
- Glycerol 3-phosphate + fa6coa,Iso-C16:0 CoA Isohexadecanoyl-CoA ⇌ 1-hexadecanoyl-sn-glycerol 3-phosphate + CoA in the cytosol. Hexadecanoyl(palmitoyl)-glycerol-3-phosphate O-acyltransferase, encoded by SEEE6482_RS27690 or (SEEE6482_RS31080 and SEEE6482_RS37225).
- D-Glucosamine 1-phosphate ⇌ D-Glucosamine 6-phosphate in the cytosol. phosphoglucosamine mutase (EC 5.4.2.10), encoded by 1116476.3.776_3.peg.
- Glycerol 3-phosphate + Stearoyl-CoA (n-C18:0CoA) → 1-octadecanoyl-sn-glycerol 3-phosphate + CoA in the cytosol. Stearoyl-glycerol-3-phosphate O-acyltransferase, encoded by SEEE6482_RS27690 or (SEEE6482_RS31080 and SEEE6482_RS37225).
- Glycerol 3-phosphate + Tetradecanoyl-CoA (n-C14:0CoA) ⇌ 1-tetradecanoyl-sn-glycerol 3-phosphate + CoA in the cytosol. Tetradecanoyl-CoA(myristoyl)-glycerol-3-phosphate O-acyltransferase, encoded by SEEE6482_RS27690 or (SEEE6482_RS37225 and SEEE6482_RS31080).
- dTDP-4-dehydro-6-deoxy-alpha-D-glucose(2-) + L-glutamate → 2-Oxoglutarate + dTDP-4-amino-4,6-dideoxy-D-galactose in the cytosol. dTDP-4-amino-4,6-dideoxy-D-glucose transaminase (EC 2.6.1.59), encoded by SEEE6482_RS25895.
- Acetyl-CoA + dTDP-4-amino-4,6-dideoxy-D-galactose → CoA + dTDP-4-acetamido-4,6-dideoxy-D-galactose + H+ in the cytosol. dTDP-4-amino-4,6-dideoxy-D-glucose acetyltransferase (EC 2.3.1.210), encoded by SEEE6482_RS25900.
- dTDP-4-dehydro-6-deoxy-alpha-D-glucose(2-) → dTDP-4-dehydro-6-deoxy-L-mannose(2-) in the cytosol. DTDP-4-Dehydrorhamnose 3, 5-Epimerase (EC 5.1.3.13), encoded by SEEE6482_RS38890.
- Myristoyllipoteichoic acid (n=24), linked, unsubstituted + 24 UDP-N-acetyl-alpha-D-glucosamine(2-) ⇌ 24 H+ + Myristoyllipoteichoic acid (n=24), linked, N-acetyl-D-glucosamine + 24 UDP in the cytosol. myristoyl-lipoteichoic acid synthesis (n=24), linked, N-acetylglucosamine substituted (EC 2.7.8.-), encoded by SEEE6482_RS25930.
- Palmitoyllipoteichoic acid (n=24), linked, unsubstituted + 24 UDP-N-acetyl-alpha-D-glucosamine(2-) ⇌ 24 H+ + Palmitoyllipoteichoic acid (n=24), linked, N-acetyl-D-glucosamine + 24 UDP in the cytosol. palmitoyl-lipoteichoic acid synthesis (n=24), linked, N-acetylglucosamine substituted (EC 2.7.8.-), encoded by SEEE6482_RS25930.
- Stearoyllipoteichoic acid (n=24), linked, unsubstituted + 24 UDP-N-acetyl-alpha-D-glucosamine(2-) ⇌ 24 H+ + Stearoyllipoteichoic acid (n=24), linked, N-acetyl-D-glucosamine + 24 UDP in the cytosol. stearoyl-lipoteichoic acid synthesis (n=24), linked, N-acetylglucosamine substituted (EC 2.7.8.-), encoded by SEEE6482_RS25930.
- Anteisopentadecanoyllipoteichoic acid (n=24), linked, unsubstituted + 24 UDP-N-acetyl-alpha-D-glucosamine(2-) ⇌ Anteisopentadecanoyllipoteichoic acid (n=24), linked, N-acetyl-D-glucosamine + 24 H+ + 24 UDP in the cytosol. anteisopentadecanoyl-lipoteichoic acid synthesis (n=24), linked, N-acetylglucosamine substituted (EC 2.7.8.-), encoded by SEEE6482_RS25930.
- Anteisoheptadecanoyllipoteichoic acid (n=24), linked, unsubstituted + 24 UDP-N-acetyl-alpha-D-glucosamine(2-) ⇌ Anteisoheptadecanoyllipoteichoic acid (n=24), linked, N-acetyl-D-glucosamine + 24 H+ + 24 UDP in the cytosol. anteisoheptadecanoyl-lipoteichoic acid synthesis (n=24), linked, N-acetylglucosamine substituted (EC 2.7.8.-), encoded by SEEE6482_RS25930.
- Isotetradecanoyllipoteichoic acid (n=24), linked, unsubstituted + 24 UDP-N-acetyl-alpha-D-glucosamine(2-) ⇌ 24 H+ + Isotetradecanoyllipoteichoic acid (n=24), linked, N-acetyl-D-glucosamine + 24 UDP in the cytosol. isotetradecanoyl-lipoteichoic acid synthesis (n=24), linked, N-acetylglucosamine substituted (EC 2.7.8.-), encoded by SEEE6482_RS25930.
- Isopentadecanoyllipoteichoic acid (n=24), linked, unsubstituted + 24 UDP-N-acetyl-alpha-D-glucosamine(2-) ⇌ 24 H+ + Isopentadecanoyllipoteichoic acid (n=24), linked, N-acetyl-D-glucosamine + 24 UDP in the cytosol. isopentadecanoyl-lipoteichoic acid synthesis (n=24), linked, N-acetylglucosamine substituted (EC 2.7.8.-), encoded by SEEE6482_RS25930.
- Isohexadecanoyllipoteichoic acid (n=24), linked, unsubstituted + 24 UDP-N-acetyl-alpha-D-glucosamine(2-) ⇌ 24 H+ + Isohexadecanoyllipoteichoic acid (n=24), linked, N-acetyl-D-glucosamine + 24 UDP in the cytosol. isohexadecanoyl-lipoteichoic acid synthesis (n=24), linked, N-acetylglucosamine substituted (EC 2.7.8.-), encoded by SEEE6482_RS25930.
- Isoheptadecanoyllipoteichoic acid (n=24), linked, unsubstituted + 24 UDP-N-acetyl-alpha-D-glucosamine(2-) ⇌ 24 H+ + Isoheptadecanoyllipoteichoic acid (n=24), linked, N-acetyl-D-glucosamine + 24 UDP in the cytosol. isoheptadecanoyl-lipoteichoic acid synthesis (n=24), linked, N-acetylglucosamine substituted (EC 2.7.8.-), encoded by SEEE6482_RS25930.
- H+ + NADPH + UDP-N-acetyl-3-O-(1-carboxyvinyl)-D-glucosamine → NADP+ + UDP-N-acetylmuramate in the cytosol. UDP-N-acetylenolpyruvoylglucosamine reductase (EC 1.1.1.158), encoded by SEEE6482_RS25105.
- L-alanine + ATP + UDP-N-acetylmuramate → ADP + H+ + phosphate + UDP-N-acetylmuramoyl-L-alanine in the cytosol. UDP-N-acetylmuramoyl-L-alanine synthetase (EC 6.3.2.8), encoded by SEEE6482_RS34540.
- ATP + D-Glutamate + UDP-N-acetylmuramoyl-L-alanine → ADP + H+ + phosphate + UDP-N-acetylmuramoyl-L-alanyl-D-glutamate in the cytosol. UDP-N-acetylmuramoyl-L-alanyl-D-glutamate synthetase (EC 6.3.2.9), encoded by SEEE6482_RS34555.
- meso-2,6-Diaminoheptanedioate + ATP + UDP-N-acetylmuramoyl-L-alanyl-D-glutamate → ADP + H+ + phosphate + UDP-N-acetylmuramoyl-L-alanyl-D-gamma-glutamyl-meso-2,6-diaminopimelate in the cytosol. UDP-N-acetylmuramoyl-L-alanyl-D-glutamyl-meso-2,6-diaminopimelate synthetase (EC 6.3.2.13), encoded by SEEE6482_RS34570.
- D-Alanyl-D-alanine + ATP + UDP-N-acetylmuramoyl-L-alanyl-D-gamma-glutamyl-meso-2,6-diaminopimelate → ADP + H+ + phosphate + UDP-N-acetylmuramoyl-L-alanyl-D-glutamyl-meso-2,6-diaminopimeloyl-D-alanyl-D-alanine in the cytosol. UDP-N-acetylmuramoyl-L-alanyl-D-glutamyl-meso-2,6-diaminopimeloyl-D-alanyl-D-alanine synthetase (EC 6.3.2.15), no gene assigned.
- Undecaprenyl phosphate + UDP-N-acetylmuramoyl-L-alanyl-D-glutamyl-meso-2,6-diaminopimeloyl-D-alanyl-D-alanine → Undecaprenyl-diphospho-N-acetylmuramoyl-L-alanyl-D-glutamyl-meso-2,6-diaminopimeloyl-D-alanyl-D-alanine + UMP in the cytosol. phospho-N-acetylmuramoyl-pentapeptide-transferase (meso-2,6-diaminopimelate) (EC 2.7.8.13), encoded by SEEE6482_RS34560.
- UDP-N-acetyl-alpha-D-glucosamine(2-) + Undecaprenyl-diphospho-N-acetylmuramoyl-L-alanyl-D-glutamyl-meso-2,6-diaminopimeloyl-D-alanyl-D-alanine → H+ + Undecaprenyl-diphospho-N-acetylmuramoyl-(N-acetylglucosamine)-L-ala-D-glu-meso-2,6-diaminopimeloyl-D-ala-D-ala + UDP in the cytosol. UDP-N-acetylglucosamine-N-acetylmuramyl-(pentapeptide)pyrophosphoryl-undecaprenol N-acetylglucosamine transferase (EC 2.4.1.227), encoded by SEEE6482_RS34545.
- ATP + Ammonium + Undecaprenyl-diphospho-N-acetylmuramoyl-(N-acetylglucosamine)-L-ala-D-glu-meso-2,6-diaminopimeloyl-D-ala-D-ala → ADP + H+ + phosphate + Undecaprenyl-diphospho-N-acetylmuramoyl-(N-acetylglucosamine)-L-alanyl-D-glutaminyl-meso-2,6-diaminopimeloyl-D-alanyl-D-alanine in the cytosol. glutamine synthetase (uaagmda) (EC 6.3.1.2), encoded by SEEE6482_RS33010.
- Peptidoglycan polymer (n-1 subunits) + H+ + Undecaprenyl-diphospho-N-acetylmuramoyl-(N-acetylglucosamine)-L-ala-D-glu-meso-2,6-diaminopimeloyl-D-ala-D-ala → Peptidoglycan polymer (n subunits) + CO2 + Undecaprenyl diphosphate in the cytosol. Peptidoglycan subunit synthesis, encoded by SEEE6482_RS34235 or SEEE6482_RS31440.
- H2O + Undecaprenyl diphosphate → H+ + phosphate + Undecaprenyl phosphate in the cytosol. undecaprenyl-diphosphatase (EC 3.6.1.27), encoded by SEEE6482_RS37215.
- UDP-N-acetyl-alpha-D-glucosamine(2-) + Undecaprenyl phosphate → UMP + Undecaprenyl diphospho N-acetyl-glucosamine in the cytosol. UDP-N-acetylglucosamine:undecaprenylphosphate N-acetylglucosamine -1-phosphate transferase (EC 2.7.8.33), encoded by SEEE6482_RS25930.
- UDP-N-acetylmuramoyl-L-alanyl-gamma-D-glutamyl-L-lysyl-D-alanyl-D-alanine + Undecaprenyl phosphate → Undecaprenyl-diphospho-N-acetylmuramoyl-L-alanyl-gamma-D-glutamyl-L-lysyl-D-alanyl-D-alanine + UMP in the cytosol. phospho-N-acetylmuramoyl-pentapeptide-transferase (gamma-glutamate) (EC 2.7.8.13), encoded by SEEE6482_RS34560.
- Undecaprenyl-diphospho-N-acetylmuramoyl-L-alanyl-gamma-D-glutamyl-L-lysyl-D-alanyl-D-alanine + UDP-N-acetyl-alpha-D-glucosamine(2-) → H+ + Undecaprenyl-diphospho-N-acetylmuramoyl-(N-acetylglucosamine)-L-alanyl-gamma-D-glutamyl-L-lysyl-D-alanyl-D-alanine + UDP in the cytosol. UDP-N-acetylglucosamine-N-acetylmuramyl-(pentapeptide)pyrophosphoryl-undecaprenol N-acetylglucosamine transferase (EC 2.4.1.227), encoded by SEEE6482_RS34545.
- ATP + Ammonium + Undecaprenyl-diphospho-N-acetylmuramoyl-(N-acetylglucosamine)-L-alanyl-gamma-D-glutamyl-L-lysyl-D-alanyl-D-alanine → ADP + H+ + phosphate + Undecaprenyl-diphospho-N-acetylmuramoyl-(N-acetylglucosamine)-L-alanyl-D-isoglutaminyl-L-lysyl-D-alanyl-D-alanine in the cytosol. glutamine synthetase (uaaGgla) (EC 6.3.1.2), encoded by SEEE6482_RS33010.
- Farnesyl diphosphate + 8 Isopentenyl diphosphate → 8 Diphosphate + Undecaprenyl diphosphate in the cytosol. Undecaprenyl diphosphate synthase (EC 2.5.1.31), encoded by SEEE6482_RS34075.
- 2-Octaprenyl-6-methoxy-1,4-benzoquinone + S-Adenosyl-L-methionine → 2-Octaprenyl-3-methyl-6-methoxy-1,4-benzoquinone + S-Adenosyl-L-homocysteine + H+ in the cytosol. URFGTT (EC 2.1.1.-), encoded by 1116476.3.235_13.peg.

Genes: SEEE6482_RS25930, SEEE6482_RS25340, SEEE6482_RS25335, 1116476.3.3324_5_4.peg, SEEE6482_RS33010, SEEE6482_RS27690, SEEE6482_RS31080, SEEE6482_RS37225, SEEE6482_RS34560, SEEE6482_RS34235, SEEE6482_RS31440, 1116476.3.776_3.peg, SEEE6482_RS25900, SEEE6482_RS25895, SEEE6482_RS38890, SEEE6482_RS34570, SEEE6482_RS34545, SEEE6482_RS34555, SEEE6482_RS34540, SEEE6482_RS25105, SEEE6482_RS37215, SEEE6482_RS34075, 1116476.3.235_13.peg

Subsystem: Cell wall biosynthesis